Cardiolipin Biosynthesis CL(13:0/14:0/a-15:0/18:2(9Z,11Z)) (SMP0225674)

Organism: Homo sapiens
Category: Metabolite Pathway / Metabolic

Reactions among these elements:
1. Dihydroxyacetone phosphate + NADH => Glycerol 3-phosphate + NAD; catalyst: Glycerol-3-phosphate dehydrogenase [NAD(+)], cytoplasmic (GPD1)

Proteins:
Glycerol-3-phosphate dehydrogenase [NAD(+)], cytoplasmic (GPD1, P21695); 1-Acyl-sn-glycerol-3-phosphate acyltransferase epsilon (AGPAT5, Q9NUQ2); Phosphatidate cytidylyltransferase 2 (CDS2, O95674); CDP-diacylglycerol--glycerol-3-phosphate 3-phosphatidyltransferase, mitochondrial (PGS1, Q32NB8); Phosphatidylglycerophosphatase and protein-tyrosine phosphatase 1 (PTPMT1, Q8WUK0); Cardiolipin synthase (CRLS1, Q9UJA2); Glycerol-3-phosphate acyltransferase

Genes in the diagram:
GPAM

Metabolites:
CDP-DG(a-15:0/18:2(9Z,11Z)); Coenzyme A; Cytidine monophosphate; Cytidine triphosphate; Dihydroxyacetone phosphate; Glycerol 3-phosphate; Hydrogen Ion; NAD; NADH; PG(16:0/16:0); Phosphate; Pyrophosphate; Tetradecanoyl-CoA ; Tridecanoyl-CoA; Water

Description:
Cardiolipin (CL) is an important component of the inner mitochondrial membrane where it constitutes about 20% of the total lipid composition. It is essential for the optimal function of numerous enzymes that are involved in mitochondrial energy metabolism (Wikipedia). Cardiolipin biosynthesis occurs mainly in the mitochondria, but there also exists an alternative synthesis route for CDP-diacylglycerol that takes place in the endoplasmic reticulum. This second route may supplement this pathway. All membrane-localized enzymes are coloured dark green in the image. First, dihydroxyacetone phosphate (or glycerone phosphate) from glycolysis is used by the cytosolic enzyme glycerol-3-phosphate dehydrogenase [NAD(+)] to synthesize sn-glycerol 3-phosphate. Second, the mitochondrial outer membrane enzyme glycerol-3-phosphate acyltransferase esterifies an acyl-group to the sn-1 position of sn-glycerol 3-phosphate to form 1-acyl-sn-glycerol 3-phosphate (lysophosphatidic acid or LPA). Third, the enzyme 1-acyl-sn-glycerol-3-phosphate acyltransferase converts LPA into phosphatidic acid (PA or 1,2-diacyl-sn-glycerol 3-phosphate) by esterifying an acyl-group to the sn-2 position of the glycerol backbone. PA is then transferred to the inner mitochondrial membrane to continue cardiolipin synthesis. Fourth, magnesium-dependent phosphatidate cytidylyltransferase catalyzes the conversion of PA into CDP-diacylglycerol. Fifth, CDP-diacylglycerol--glycerol-3-phosphate 3-phosphatidyltransferase synthesizes phosphatidylglycerophosphate (PGP). Sixth, phosphatidylglycerophosphatase and protein-tyrosine phosphatase dephosphorylates PGP to form phosphatidylglycerol (PG). Last, cardiolipin synthase catalyzes the synthesis of cardiolipin by transferring a phosphatidyl group from a second CDP-diacylglycerol to PG. It requires a divalent metal cation cofactor.

References:
PMID 16678169, PMID 21173190, PMID 22409430, PMID 18238778, PMID 16460752, PMID 24549054, PMID 7772607, PMID 14702039, PMID 17974005